Path2Models BMID000000140811: Pentose phosphate pathway
Organism: Ehrlichia ruminantium (strain Welgevonden)
10 reactions and 7 genes.
The model assigns no subsystems; reactions are grouped by the KEGG pathway of their KEGG reaction, so a group may be only a fragment of its pathway. Arrows are two-way because the pipeline did not curate directions.

- D-fructofuranose 1,6-bisphosphate(4-) ⇌ D-glyceraldehyde 3-phosphate + glycerone phosphate in the intracellular. D-fructose-1,6-bisphosphate D-glyceraldehyde-3-phosphate-lyase (glycerone-phosphate-forming) (EC 4.1.2.13), encoded by ERUM_RS00375 [Erum0650].
- sedoheptulose 7-phosphate(2-) + D-glyceraldehyde 3-phosphate ⇌ D-xylulose 5-phosphate(2-) + D-ribose 5-phosphate in the intracellular. Sedoheptulose-7-phosphate:D-glyceraldehyde-3-phosphate glycolaldehyde transferase (EC 2.2.1.1), encoded by tkt [Erum5600].
- H(+) + AMP + 5-phosphoribosyl diphosphate ⇌ ATP + D-ribose 5-phosphate in the intracellular. ATP:D-ribose-5-phosphate diphosphotransferase (EC 2.7.6.1), encoded by prs [Erum7900].
- D-ribulose 5-phosphate(2-) ⇌ D-ribose 5-phosphate in the intracellular. D-ribose-5-phosphate aldose-ketose-isomerase (EC 5.3.1.20, 5.3.1.6), encoded by rpiB [Erum4100].
- D-xylulose 5-phosphate(2-) ⇌ D-ribulose 5-phosphate(2-) in the intracellular. D-Ribulose-5-phosphate 3-epimerase (EC 5.1.3.1), encoded by rpe [Erum0560].
- D-xylulose 5-phosphate(2-) + D-erythrose 4-phosphate(2-) ⇌ D-glyceraldehyde 3-phosphate + beta-D-fructofuranose 6-phosphate(2-) in the intracellular. D-Fructose 6-phosphate:D-glyceraldehyde-3-phosphate glycolaldehyde transferase (EC 2.2.1.1), encoded by tkt [Erum5600].
- D-erythrose 4-phosphate(2-) + beta-D-fructofuranose 6-phosphate(2-) ⇌ sedoheptulose 7-phosphate(2-) + D-glyceraldehyde 3-phosphate in the intracellular. sedoheptulose-7-phosphate:D-glyceraldehyde-3-phosphate glyceronetransferase (EC 2.2.1.2), encoded by fsa [Erum4570].
- H2O + D-fructofuranose 1,6-bisphosphate(4-) ⇌ beta-D-fructofuranose 6-phosphate(2-) + phosphate in the intracellular. D-Fructose-1,6-bisphosphate 1-phosphohydrolase (EC 3.1.3.11), encoded by glpX [Erum6470].
- H(+) + D-fructofuranose 1,6-bisphosphate(4-) + ADP ⇌ ATP + beta-D-fructofuranose 6-phosphate(2-) in the intracellular. ATP:D-fructose-6-phosphate 1-phosphotransferase (EC 2.7.1.11), encoded by glpX [Erum6470].
- H(+) + AMP + D-fructofuranose 1,6-bisphosphate(4-) ⇌ ADP + beta-D-fructofuranose 6-phosphate(2-) in the intracellular. ADP:D-fructose-6-phosphate 1-phosphotransferase (EC 2.7.1.146), encoded by glpX [Erum6470].

Genes: ERUM_RS00375, glpX, prs, tkt, rpiB, rpe, fsa